Pathway: Glyoxylate and dicarboxylate metabolism - Acetobacter pasteurianus IFO 3283-03
KEGG pathway apf00630
Organism: Acetobacter pasteurianus IFO 3283-03 (Prokaryotes > Bacteria > Alphaproteobacteria > Acetobacter)
Derived from the reference map by orthology, which does not show that the pathway is active here.
Class: Metabolism > Carbohydrate metabolism

## Reactions
* 2-Phosphoglycolate => Glycolate. 2-Phosphoglycolate + H2O <=> Glycolate + Orthophosphate (R01334, EC 3.1.3.18). Catalysed by phosphoglycolate phosphatase: APA03_16140.
* Hydrogen peroxide => Oxygen. 2 Hydrogen peroxide <=> Oxygen + 2 H2O (R00009, EC 1.11.1.6). Catalysed by catalase: APA03_13180.
* Glycine => L-Serine. 5,10-Methylenetetrahydrofolate + Glycine + H2O <=> Tetrahydrofolate + L-Serine (R00945, EC 2.1.2.1). Catalysed by glycine hydroxymethyltransferase: APA03_19360.
* Glycine => Ammonia. Glycine + Tetrahydrofolate + NAD+ <=> 5,10-Methylenetetrahydrofolate + Ammonia + CO2 + NADH + H+ (R01221, EC 1.4.1.27). Catalysed by glycine cleavage system P protein (glycine dehydrogenase): APA03_24220; dihydrolipoyl dehydrogenase: APA03_07680, APA03_12150; glycine cleavage system T protein (aminomethyltransferase): APA03_24240; glycine cleavage system H protein: APA03_24230.
* Acetyl-CoA + Oxaloacetate <=> Citrate. Citrate + CoA <=> Acetyl-CoA + H2O + Oxaloacetate (R00351, EC 2.3.3.1, 2.3.3.5). Catalysed by citrate synthase: APA03_10670; 2-methylcitrate synthase: APA03_03600.
* Citrate <=> cis-Aconitate. Citrate <=> cis-Aconitate + H2O (R01325, EC 4.2.1.3). Catalysed by aconitate hydratase A / 2-methylisocitrate dehydratase: APA03_25120.
* cis-Aconitate <=> Isocitrate. Isocitrate <=> cis-Aconitate + H2O (R01900, EC 4.2.1.3). Catalysed by aconitate hydratase A / 2-methylisocitrate dehydratase: APA03_25120.
* Formate <=> CO2. Formate + NAD+ <=> H+ + CO2 + NADH (R00519, EC 1.17.1.9). Catalysed by formate dehydrogenase major subunit: APA03_14860; formate dehydrogenase iron-sulfur subunit: APA03_14850; formate dehydrogenase subunit gamma: APA03_14840.
* Oxalyl-CoA => Formyl-CoA. Oxalyl-CoA <=> Formyl-CoA + CO2 (R01908, EC 4.1.1.8). Catalysed by oxalyl-CoA decarboxylase: APA03_15720.
* Formyl-CoA => Oxalyl-CoA + Formate. Formyl-CoA + Oxalate <=> Formate + Oxalyl-CoA (R07290, EC 2.8.3.16). Catalysed by formyl-CoA transferase: APA03_15730.
* Glycolaldehyde <=> Glycolate. Glycolaldehyde + NAD+ + H2O <=> Glycolate + NADH + H+ (R01333, EC 1.2.1.21). Catalysed by lactaldehyde dehydrogenase / glycolaldehyde dehydrogenase: APA03_04640.
* L-Glutamate => L-Glutamine. ATP + L-Glutamate + Ammonia <=> ADP + Orthophosphate + L-Glutamine (R00253, EC 6.3.1.2). Catalysed by glutamine synthetase: APA03_06310.
* D-Glycerate => 2-Phospho-D-glycerate. D-Glycerate + ATP <=> 2-Phospho-D-glycerate + ADP (R08572, EC 2.7.1.165). Catalysed by glycerate 2-kinase: APA03_00840, APA03_05700.
* Acetate => Acetyl-CoA. ATP + Acetate + CoA <=> AMP + Diphosphate + Acetyl-CoA (R00235, EC 6.2.1.1). Catalysed by acetyl-CoA synthetase: APA03_03620, APA03_07080.
* N-Formylderivatives => Formate. Formamide + H2O <=> Formate + Ammonia (R00524, EC 3.5.1.49). Catalysed by formamidase: APA03_01550.
* N-Formylderivatives => Formate. 10-Formyltetrahydrofolate + H2O <=> Formate + Tetrahydrofolate (R00944, EC 3.5.1.10). Catalysed by formyltetrahydrofolate deformylase: APA03_05510.

## Compounds on the reference map, across all species
Oxygen; CO2; Ammonia; Pyruvate; Acetyl-CoA; L-Glutamate; 2-Oxoglutarate; Hydrogen peroxide; Acetate; Oxaloacetate; Glycine; Succinate; Glyoxylate; L-Aspartate; Formate; L-Glutamine; L-Serine; Succinyl-CoA; Propanoyl-CoA; Glycerone phosphate; Butanoyl-CoA; (S)-Malate; Citrate; Glycolate; Hydroxypyruvate; 3-Phospho-D-glycerate; Oxalate; D-Glycerate; Glycolaldehyde; Isocitrate; Oxalyl-CoA; Acetoacetyl-CoA; cis-Aconitate; meso-Tartaric acid; 2-Phospho-D-glycerate; (S)-Methylmalonyl-CoA; Formyl-CoA; Crotonoyl-CoA; Pentanoyl-CoA; (R,R)-Tartaric acid; Dihydroxyfumarate; 2-Phosphoglycolate; 4-Hydroxy-2-oxoglutarate; 2-Hydroxy-3-oxopropanoate; D-Ribulose 1,5-bisphosphate; (R)-Methylmalonyl-CoA; Ethylene glycol; Mesaconate; 3-Ethylmalate; 3-Oxalomalate; 3-Propylmalate; Formyl phosphate; 2-Hydroxy-3-oxoadipate; 2-Hydroxy-3-oxosuccinate; trans-2,3-Epoxysuccinate; (R)-3-Hydroxybutanoyl-CoA; L-threo-3-Methylaspartate; L-Malyl-CoA; Iminoaspartate; L-erythro-3-Methylmalyl-CoA; 2-Methylfumaryl-CoA; N-Formylderivatives; (2S)-Ethylmalonyl-CoA; (2S)-Methylsuccinyl-CoA; D-erythro-3-Hydroxyaspartate; (2R)-Ethylmalonyl-CoA; D-Ribulose 1-phosphate

## Modules complete in this genome
* Glycine cleavage system (M00621)

## Related pathways
* Glycolysis / Gluconeogenesis; Citrate cycle (TCA cycle); Pentose phosphate pathway; Ascorbate and aldarate metabolism; Fatty acid degradation; Purine metabolism; Alanine, aspartate and glutamate metabolism; Glycine, serine and threonine metabolism; Cysteine and methionine metabolism; Pyruvate metabolism; Carbon fixation by Calvin cycle; Vitamin B6 metabolism; Nitrogen metabolism
